One subsystem of KBase model GCF_000015725.1, a genome-scale metabolic model of Methylibium petroleiphilum PM1: 9 reactions and 7 genes.
The model file names no subsystems; reactions are grouped by the subsystem or pathway that their identifiers have in BiGG, VMH, KEGG or MetaCyc, so a group may be only a fragment of its pathway.

- NADP + 5-Methyltetrahydrofolate ⇌ NADPH + H+ + 5-10-Methylenetetrahydrofolate in the cytosol. 5-methyltetrahydrofolate:NADP+ oxidoreductase (EC 1.5.1.20), encoded by MPE_RS16595. KEGG R01224.
- NADP + 5-10-Methylenetetrahydrofolate ⇌ NADPH + 5-10-Methenyltetrahydrofolate in the cytosol. 5,10-methylenetetrahydrofolate:NADP+ oxidoreductase (EC 1.5.1.5), encoded by MPE_RS10740. KEGG R01220.
- H2O + 5-10-Methenyltetrahydrofolate ⇌ H+ + 10-Formyltetrahydrofolate in the cytosol. 5,10-Methenyltetrahydrofolate 5-hydrolase(decyclizing) (EC 3.5.4.9), encoded by MPE_RS16480 or MPE_RS10740. KEGG R01655.
- ATP + Formate + Tetrahydrofolate ⇌ ADP + Phosphate + 10-Formyltetrahydrofolate in the cytosol. Formate:tetrahydrofolate ligase (ADP-forming) (EC 6.3.4.3), encoded by MPE_RS16480. KEGG R00943.
- NH3 + 5-10-Methenyltetrahydrofolate → 2 H+ + 5-Formiminotetrahydrofolate in the cytosol. 5-Formiminotetrahydrofolate ammonia-lyase (cyclizing) (EC 4.3.1.4), encoded by MPE_RS16450. KEGG R02302.
- NAD + 5-Methyltetrahydrofolate ⇌ NADH + H+ + 5-10-Methylenetetrahydrofolate in the cytosol. 5-methyltetrahydrofolate:NAD+ oxidoreductase (EC 1.5.1.20), encoded by MPE_RS16595. KEGG R07168.
- ATP + 5-Formyltetrahydrofolate → ADP + Phosphate + 5-10-Methenyltetrahydrofolate in the cytosol. 5-Formyltetrahydrofolate cyclo-ligase (ADP-forming) (EC 6.3.3.2), encoded by MPE_RS16610. KEGG R02301.
- NADP + Tetrahydrofolate ⇌ NADPH + H+ + Dihydrofolate in the cytosol. 5,6,7,8-Tetrahydrofolate:NADP+ oxidoreductase (EC 1.5.1.3), encoded by MPE_RS02775 or MPE_RS10350. KEGG R00939.
- NADP + Dihydrofolate ⇌ NADPH + H+ + Folate in the cytosol. Dihydrofolate:NADP+ oxidoreductase (EC 1.5.1.3), encoded by MPE_RS02775 or MPE_RS10350. KEGG R02236.

Subsystem: One carbon pool by folate